Nucleotide interconversion in Streptococcus mutans TCI 191
Subsystem of AGORA2 Streptococcus mutans TCI 191, a genome-scale metabolic model of Streptococcus mutans TCI 191, version 2.01. It holds 48 reactions and 48 genes.

- AMP + ATP <=> 2 ADP in the cytosol. Adenylate Kinase (EC 2.7.4.3), encoded by (K9I_RS0108680 or WP_002278610.1) or WP_019313006.1.
- ATP => 3,5-cyclic AMP(1-) + Diphosphate in the cytosol. Adenylate Cyclase (EC 4.6.1.1), encoded by (K9I_RS0104540 or WP_002266008.1) or (K9I_RS0104540 or WP_002266008.1).
- ADPribose + H2O => AMP + 2 H+ + alpha-D-Ribose 5-phosphate in the cytosol. ADPribose Diphosphatase (EC 3.6.1.13), encoded by K9I_RS0107070 or K9I_RS0106065 or I6L88_RS01585 [WP_002263613.1] or WP_002263556.1.
- L-aspartate + GTP + IMP => N6-(1,2-Dicarboxyethyl)-AMP + GDP + 2 H+ + phosphate in the cytosol. Adenylosuccinate Synthase (EC 6.3.4.4), encoded by I6L88_RS07650 [WP_002267835.1] or K9I_RS0101060.
- H2O + adenosine 3,5-bismonophosphate(4-) => AMP + phosphate in the cytosol. 3, 5-Bisphosphate Nucleotidase (EC 3.1.3.7, 3.1.3.97), no gene assigned.
- ATP + Cytidine => ADP + CMP + H+ in the cytosol. ATPcytidine 5-Phosphotransferase (EC 2.7.1.213, 2.7.1.48), encoded by K9I_RS0105920 or WP_002262709.1.
- Cytidine + GTP => CMP + GDP + H+ in the cytosol. cytidine kinase (GTP) (EC 2.7.1.213, 2.7.1.48), encoded by K9I_RS0105920 or WP_002262709.1.
- Cytidine + ITP(3-) => CMP + H+ + IDP(3-) in the cytosol. ITPcytidine 5-phosphotransferase (EC 2.7.4.14), encoded by K9I_RS0102985 or WP_002266688.1.
- ATP + CMP <=> ADP + CDP in the cytosol. Cytidylate Kinase (CMP) (EC 2.7.4.14, 2.7.4.25), encoded by WP_002266688.1 or K9I_RS0102985.
- CDP + Reduced thioredoxin => dCDP + H2O + Oxidized thioredoxin in the cytosol. Ribonucleoside-Diphosphate Reductase (CDP) (EC 1.17.4.1), encoded by K9I_RS0102880 and K9I_RS0107670 and K9I_RS0102875.
- ATP + dCMP <=> ADP + dCDP in the cytosol. Cytidylate Kinase (dCMP) (EC 2.7.4.13, 2.7.4.14, 2.7.4.25), encoded by K9I_RS0102985 or WP_002266688.1.
- ATP + dGMP <=> ADP + dGDP in the cytosol. Deoxyguanylate Kinase (dGMP:ATP) (EC 2.7.4.12, 2.7.4.13, 2.7.4.8), encoded by (gmk [WP_002263045.1] or K9I_RS0102020) or (gmk [WP_002263045.1] or K9I_RS0102020).
- ATP + Deoxyuridine => ADP + dUMP + H+ in the cytosol. Deoxyuridine Kinase (ATP:Deoxyuridine) (EC 2.7.1.145, 2.7.1.21), encoded by I6L88_RS03990 [WP_002264272.1] or K9I_RS0104725.
- dUMP + 5,10-Methylenetetrahydrofolate => 7,8-Dihydrofolate + dTMP in the cytosol. Thymidylate Synthase (EC 2.1.1.45), encoded by I6L88_RS04600 [WP_002264319.1] or K9I_RS0104065.
- ATP + dTMP => ADP + dTDP in the cytosol. DTMP Kinase (EC 2.7.4.12, 2.7.4.13, 2.7.4.9), encoded by K9I_RS0107210 or WP_002293570.1.
- ATP + dTDP <=> ADP + dTTP in the cytosol. Nucleoside-Diphosphate Kinase (ATP:dTDP) (EC 2.7.4.6), no gene assigned.
- ATP + dUMP <=> ADP + dUDP in the cytosol. ATP:dUMP Phosphotransferase (EC 3.2.1.18), encoded by (K9I_RS0102020 or gmk [WP_002263045.1]) or WP_002293570.1.
- Deoxyuridine + phosphate <=> 2-Deoxy-D-ribose 1-phosphate + uracil in the cytosol. Deoxyuridine Phosphorylase (EC 2.4.2.1, 2.4.2.2, 2.4.2.3, 2.4.2.4), encoded by (K9I_RS0105385 or K9I_RS0105375) or (K9I_RS0104900 or WP_019313247.1) or (WP_002265569.1 or WP_019313277.1 or WP_002264227.1).
- ATP + GMP <=> ADP + GDP in the cytosol. Guanylate Kinase (GMP:ATP) (EC 2.7.4.8), encoded by (gmk [WP_002263045.1] or K9I_RS0102020) or (gmk [WP_002263045.1] or K9I_RS0102020).
- H2O + IMP + NAD+ => H+ + NADH + Xanthosine 5-phosphate in the cytosol. IMP Dehydrogenase (EC 1.1.1.205), encoded by K9I_RS0109365 or WP_002262457.1.
- H2O + Xanthosine 5-phosphate => phosphate + xanthosine in the cytosol. 5-Nucleotidase (XMP) (EC 3.1.3.5), encoded by WP_032506286.1 or K9I_RS0105290.
- phosphate + xanthosine <=> alpha-D-Ribose 1-phosphate + Xanthine in the cytosol. Purine-Nucleoside Phosphorylase (Xanthosine) (EC 2.4.2.-, 2.4.2.1), encoded by (K9I_RS0105385 or K9I_RS0105375) or (WP_019313277.1 or WP_002265569.1 or WP_002264227.1).
- Adenosine + phosphate <=> Adenine + alpha-D-Ribose 1-phosphate in the cytosol. Purine-Nucleoside Phosphorylase (Adenosine) (EC 2.4.2.1), encoded by (K9I_RS0105375 or K9I_RS0105385) or (WP_002264227.1 or WP_019313277.1 or WP_002265569.1).
- Guanosine + H2O + H+ <=> Ammonium + xanthosine in the cytosol. Guanosine Aminohydrolase (EC 3.5.4.15), encoded by WP_002279745.1 or K9I_RS0105510.
- ATP + GDP <=> ADP + GTP in the cytosol. Nucleoside-Diphosphate Kinase (ATP:GDP) (EC 2.7.4.6), no gene assigned.
- ATP + UDP <=> ADP + UTP in the cytosol. Nucleoside-Diphosphate Kinase (ATP:UDP) (EC 2.7.4.6), no gene assigned.
- ATP + Ammonium + UTP => ADP + CTP + 2 H+ + phosphate in the cytosol. CTP Synthase (NH3) (EC 6.3.4.2), encoded by K9I_RS0100415 or (WP_002293347.1 or K9I_RS0101370).
- CTP + Reduced thioredoxin => dCTP + H2O + Oxidized thioredoxin in the cytosol. ribonucleoside-triphosphate reductase (CTP) (EC 1.17.4.2), encoded by K9I_RS0108990.
- Cytidine + UTP => CMP + H+ + UDP in the cytosol. UTPcytidine 5-phosphotransferase (EC 2.7.1.48), encoded by K9I_RS0105920 or WP_002262709.1.
- Reduced thioredoxin + UTP => dUTP + H2O + Oxidized thioredoxin in the cytosol. ribonucleoside-triphosphate reductase (UTP) (EC 1.17.4.2), encoded by K9I_RS0108990.
- ATP + Nucleoside phosphate <=> ADP + Nucleoside diphosphate in the cytosol. ATP:nucleoside-phosphate phosphotransferase, encoded by K9I_RS0102020 or gmk [WP_002263045.1].
- dAMP(2-) + H2O => 2-deoxyadenosine + phosphate in the cytosol. 5-Nucleotidase (dAMP) (EC 3.1.3.5, 3.1.3.89), encoded by WP_032506286.1 or K9I_RS0105290.
- 2-deoxyadenosine + H2O + H+ => Deoxyinosine + Ammonium in the cytosol. Deoxyadenosine Deaminase (EC 3.5.4.4), encoded by WP_032506290.1 or K9I_RS0105660.
- AMP + H2O => Adenosine + phosphate in the cytosol. 5-Nucleotidase (AMP) (EC 3.1.3.5), encoded by K9I_RS0105290 or WP_032506286.1.
- Adenosine + ATP => ADP + AMP + H+ in the cytosol. Adenosine Kinase (EC 2.7.1.20, 2.7.1.74), encoded by K9I_RS0106970 or WP_019313358.1.
- dGMP + H2O => Deoxyguanosine + phosphate in the cytosol. 5-Nucleotidase (dGMP) (EC 3.1.3.5, 3.1.3.89), encoded by WP_032506286.1 or K9I_RS0105290.
- GMP + H2O => Guanosine + phosphate in the cytosol. 5-Nucleotidase (GMP) (EC 3.1.3.5), encoded by K9I_RS0105290 or WP_032506286.1.
- ADP + Reduced thioredoxin => dADP + H2O + Oxidized thioredoxin in the cytosol. Ribonucleoside-Diphosphate Reductase (ADP) (EC 1.17.4.1), encoded by K9I_RS0102880 and K9I_RS0107670 and K9I_RS0102875.
- dATP + GMP <=> dADP + GDP in the cytosol. guanylate kinase (GMPdATP) (EC 2.7.4.8), encoded by gmk [WP_002263045.1] or K9I_RS0102020.
- ATP + dAMP(2-) <=> ADP + dADP in the cytosol. ATP:AMP Phosphotransferase Ec:2.7.4.11, encoded by (WP_002278610.1 or K9I_RS0108680) or WP_019313006.1.
- GDP + Reduced thioredoxin => dGDP + H2O + Oxidized thioredoxin in the cytosol. Ribonucleoside-Diphosphate Reductase (GDP) (EC 1.17.4.1), encoded by K9I_RS0102875 and K9I_RS0102880 and K9I_RS0107670.
- Reduced thioredoxin + UDP => dUDP + H2O + Oxidized thioredoxin in the cytosol. Ribonucleoside-Diphosphate Reductase (UDP) (EC 1.17.4.1), encoded by K9I_RS0107670 and K9I_RS0102880 and K9I_RS0102875.
- ATP + Reduced thioredoxin => dATP + H2O + Oxidized thioredoxin in the cytosol. ribonucleoside-triphosphate reductase (ATP) (EC 1.17.4.2), encoded by K9I_RS0108990.
- GTP + Reduced thioredoxin => dGTP + H2O + Oxidized thioredoxin in the cytosol. ribonucleoside-triphosphate reductase (GTP) (EC 1.17.4.2), encoded by K9I_RS0108990.
- dGTP + H2O => Deoxyguanosine + triphosphate(5-) in the cytosol. Nucleoside triphosphate tripolyhydrolase (EC 3.1.5.1), encoded by K9I_RS0103085.
- AMP + triphosphate(5-) <=> ADP + Diphosphate in the cytosol. adenylate kinase (Inorganic triphosphate) (EC 2.7.4.3), encoded by WP_002278610.1 or K9I_RS0108680.
- ATP + Thymidine => ADP + dTMP + H+ in the cytosol. Thymidine Kinase (ATP:Thymidine) (EC 2.7.1.145, 2.7.1.21), encoded by K9I_RS0104725 or I6L88_RS03990 [WP_002264272.1].
- ATP + UMP <=> ADP + UDP in the cytosol. UMP Kinase (EC 2.7.4.14, 2.7.4.22, 2.7.4.4), encoded by (WP_002278610.1 or K9I_RS0108680) or (K9I_RS0102020 or gmk [WP_002263045.1]).